# Cardiolipin Biosynthesis CL(20:5(5Z,8Z,11Z,14Z,17Z)/18:0/18:1(9Z)/20:3(11Z,14Z,17Z)) (SMP0695032)

Organism: Rattus norvegicus
Category: Metabolite Pathway / Metabolic
Propagated by homology from SMP023

## Description
Cardiolipin (CL) is an important component of the inner mitochondrial membrane where it constitutes about 20% of the total lipid composition. It is essential for the optimal function of numerous enzymes that are involved in mitochondrial energy metabolism (Wikipedia). Cardiolipin biosynthesis occurs mainly in the mitochondria, but there also exists an alternative synthesis route for CDP-diacylglycerol that takes place in the endoplasmic reticulum. This second route may supplement this pathway. All membrane-localized enzymes are coloured dark green in the image. First, dihydroxyacetone phosphate (or glycerone phosphate) from glycolysis is used by the cytosolic enzyme glycerol-3-phosphate dehydrogenase [NAD(+)] to synthesize sn-glycerol 3-phosphate. Second, the mitochondrial outer membrane enzyme glycerol-3-phosphate acyltransferase esterifies an acyl-group to the sn-1 position of sn-glycerol 3-phosphate to form 1-acyl-sn-glycerol 3-phosphate (lysophosphatidic acid or LPA). Third, the enzyme 1-acyl-sn-glycerol-3-phosphate acyltransferase converts LPA into phosphatidic acid (PA or 1,2-diacyl-sn-glycerol 3-phosphate) by esterifying an acyl-group to the sn-2 position of the glycerol backbone. PA is then transferred to the inner mitochondrial membrane to continue cardiolipin synthesis. Fourth, magnesium-dependent phosphatidate cytidylyltransferase catalyzes the conversion of PA into CDP-diacylglycerol. Fifth, CDP-diacylglycerol--glycerol-3-phosphate 3-phosphatidyltransferase synthesizes phosphatidylglycerophosphate (PGP). Sixth, phosphatidylglycerophosphatase and protein-tyrosine phosphatase dephosphorylates PGP to form phosphatidylglycerol (PG). Last, cardiolipin synthase catalyzes the synthesis of cardiolipin by transferring a phosphatidyl group from a second CDP-diacylglycerol to PG. It requires a divalent metal cation cofactor.

## References
PMID 15057822, PMID 22673903, PMID 15489334, PMID 15632090